One subsystem of sinusoidal_pressure_Nc100_v3 (jingyayeah/multiscale-galactose), a genome-scale metabolic model of an organism or community that the file does not name: 1002 reactions (part 1 of 4).
The model file names no subsystems; reactions are grouped by the subsystem or pathway that their identifiers have in BiGG, VMH, KEGG or MetaCyc, so a group may be only a fragment of its pathway.

- [PP] substance S [[PP] periportal] -> [S01] substance S [[S01] sinusoid]. [PP -> S01] convection S, no gene assigned.
- [S01] substance S [[S01] sinusoid] -> [S02] substance S [[S02] sinusoid]. [S01 -> S02] convection S, no gene assigned.
- [S02] substance S [[S02] sinusoid] -> [S03] substance S [[S03] sinusoid]. [S02 -> S03] convection S, no gene assigned.
- [S03] substance S [[S03] sinusoid] -> [S04] substance S [[S04] sinusoid]. [S03 -> S04] convection S, no gene assigned.
- [S04] substance S [[S04] sinusoid] -> [S05] substance S [[S05] sinusoid]. [S04 -> S05] convection S, no gene assigned.
- [S05] substance S [[S05] sinusoid] -> [S06] substance S [[S06] sinusoid]. [S05 -> S06] convection S, no gene assigned.
- [S06] substance S [[S06] sinusoid] -> [S07] substance S [[S07] sinusoid]. [S06 -> S07] convection S, no gene assigned.
- [S07] substance S [[S07] sinusoid] -> [S08] substance S [[S08] sinusoid]. [S07 -> S08] convection S, no gene assigned.
- [S08] substance S [[S08] sinusoid] -> [S09] substance S [[S09] sinusoid]. [S08 -> S09] convection S, no gene assigned.
- [S09] substance S [[S09] sinusoid] -> [S10] substance S [[S10] sinusoid]. [S09 -> S10] convection S, no gene assigned.
- [S10] substance S [[S10] sinusoid] -> [S11] substance S [[S11] sinusoid]. [S10 -> S11] convection S, no gene assigned.
- [S11] substance S [[S11] sinusoid] -> [S12] substance S [[S12] sinusoid]. [S11 -> S12] convection S, no gene assigned.
- [S12] substance S [[S12] sinusoid] -> [S13] substance S [[S13] sinusoid]. [S12 -> S13] convection S, no gene assigned.
- [S13] substance S [[S13] sinusoid] -> [S14] substance S [[S14] sinusoid]. [S13 -> S14] convection S, no gene assigned.
- [S14] substance S [[S14] sinusoid] -> [S15] substance S [[S15] sinusoid]. [S14 -> S15] convection S, no gene assigned.
- [S15] substance S [[S15] sinusoid] -> [S16] substance S [[S16] sinusoid]. [S15 -> S16] convection S, no gene assigned.
- [S16] substance S [[S16] sinusoid] -> [S17] substance S [[S17] sinusoid]. [S16 -> S17] convection S, no gene assigned.
- [S17] substance S [[S17] sinusoid] -> [S18] substance S [[S18] sinusoid]. [S17 -> S18] convection S, no gene assigned.
- [S18] substance S [[S18] sinusoid] -> [S19] substance S [[S19] sinusoid]. [S18 -> S19] convection S, no gene assigned.
- [S19] substance S [[S19] sinusoid] -> [S20] substance S [[S20] sinusoid]. [S19 -> S20] convection S, no gene assigned.
- [S20] substance S [[S20] sinusoid] -> [S21] substance S [[S21] sinusoid]. [S20 -> S21] convection S, no gene assigned.
- [S21] substance S [[S21] sinusoid] -> [S22] substance S [[S22] sinusoid]. [S21 -> S22] convection S, no gene assigned.
- [S22] substance S [[S22] sinusoid] -> [S23] substance S [[S23] sinusoid]. [S22 -> S23] convection S, no gene assigned.
- [S23] substance S [[S23] sinusoid] -> [S24] substance S [[S24] sinusoid]. [S23 -> S24] convection S, no gene assigned.
- [S24] substance S [[S24] sinusoid] -> [S25] substance S [[S25] sinusoid]. [S24 -> S25] convection S, no gene assigned.
- [S25] substance S [[S25] sinusoid] -> [S26] substance S [[S26] sinusoid]. [S25 -> S26] convection S, no gene assigned.
- [S26] substance S [[S26] sinusoid] -> [S27] substance S [[S27] sinusoid]. [S26 -> S27] convection S, no gene assigned.
- [S27] substance S [[S27] sinusoid] -> [S28] substance S [[S28] sinusoid]. [S27 -> S28] convection S, no gene assigned.
- [S28] substance S [[S28] sinusoid] -> [S29] substance S [[S29] sinusoid]. [S28 -> S29] convection S, no gene assigned.
- [S29] substance S [[S29] sinusoid] -> [S30] substance S [[S30] sinusoid]. [S29 -> S30] convection S, no gene assigned.
- [S30] substance S [[S30] sinusoid] -> [S31] substance S [[S31] sinusoid]. [S30 -> S31] convection S, no gene assigned.
- [S31] substance S [[S31] sinusoid] -> [S32] substance S [[S32] sinusoid]. [S31 -> S32] convection S, no gene assigned.
- [S32] substance S [[S32] sinusoid] -> [S33] substance S [[S33] sinusoid]. [S32 -> S33] convection S, no gene assigned.
- [S33] substance S [[S33] sinusoid] -> [S34] substance S [[S34] sinusoid]. [S33 -> S34] convection S, no gene assigned.
- [S34] substance S [[S34] sinusoid] -> [S35] substance S [[S35] sinusoid]. [S34 -> S35] convection S, no gene assigned.
- [S35] substance S [[S35] sinusoid] -> [S36] substance S [[S36] sinusoid]. [S35 -> S36] convection S, no gene assigned.
- [S36] substance S [[S36] sinusoid] -> [S37] substance S [[S37] sinusoid]. [S36 -> S37] convection S, no gene assigned.
- [S37] substance S [[S37] sinusoid] -> [S38] substance S [[S38] sinusoid]. [S37 -> S38] convection S, no gene assigned.
- [S38] substance S [[S38] sinusoid] -> [S39] substance S [[S39] sinusoid]. [S38 -> S39] convection S, no gene assigned.
- [S39] substance S [[S39] sinusoid] -> [S40] substance S [[S40] sinusoid]. [S39 -> S40] convection S, no gene assigned.
- [S40] substance S [[S40] sinusoid] -> [S41] substance S [[S41] sinusoid]. [S40 -> S41] convection S, no gene assigned.
- [S41] substance S [[S41] sinusoid] -> [S42] substance S [[S42] sinusoid]. [S41 -> S42] convection S, no gene assigned.
- [S42] substance S [[S42] sinusoid] -> [S43] substance S [[S43] sinusoid]. [S42 -> S43] convection S, no gene assigned.
- [S43] substance S [[S43] sinusoid] -> [S44] substance S [[S44] sinusoid]. [S43 -> S44] convection S, no gene assigned.
- [S44] substance S [[S44] sinusoid] -> [S45] substance S [[S45] sinusoid]. [S44 -> S45] convection S, no gene assigned.
- [S45] substance S [[S45] sinusoid] -> [S46] substance S [[S46] sinusoid]. [S45 -> S46] convection S, no gene assigned.
- [S46] substance S [[S46] sinusoid] -> [S47] substance S [[S47] sinusoid]. [S46 -> S47] convection S, no gene assigned.
- [S47] substance S [[S47] sinusoid] -> [S48] substance S [[S48] sinusoid]. [S47 -> S48] convection S, no gene assigned.
- [S48] substance S [[S48] sinusoid] -> [S49] substance S [[S49] sinusoid]. [S48 -> S49] convection S, no gene assigned.
- [S49] substance S [[S49] sinusoid] -> [S50] substance S [[S50] sinusoid]. [S49 -> S50] convection S, no gene assigned.
- [S50] substance S [[S50] sinusoid] -> [S51] substance S [[S51] sinusoid]. [S50 -> S51] convection S, no gene assigned.
- [S51] substance S [[S51] sinusoid] -> [S52] substance S [[S52] sinusoid]. [S51 -> S52] convection S, no gene assigned.
- [S52] substance S [[S52] sinusoid] -> [S53] substance S [[S53] sinusoid]. [S52 -> S53] convection S, no gene assigned.
- [S53] substance S [[S53] sinusoid] -> [S54] substance S [[S54] sinusoid]. [S53 -> S54] convection S, no gene assigned.
- [S54] substance S [[S54] sinusoid] -> [S55] substance S [[S55] sinusoid]. [S54 -> S55] convection S, no gene assigned.
- [S55] substance S [[S55] sinusoid] -> [S56] substance S [[S56] sinusoid]. [S55 -> S56] convection S, no gene assigned.
- [S56] substance S [[S56] sinusoid] -> [S57] substance S [[S57] sinusoid]. [S56 -> S57] convection S, no gene assigned.
- [S57] substance S [[S57] sinusoid] -> [S58] substance S [[S58] sinusoid]. [S57 -> S58] convection S, no gene assigned.
- [S58] substance S [[S58] sinusoid] -> [S59] substance S [[S59] sinusoid]. [S58 -> S59] convection S, no gene assigned.
- [S59] substance S [[S59] sinusoid] -> [S60] substance S [[S60] sinusoid]. [S59 -> S60] convection S, no gene assigned.
- [S60] substance S [[S60] sinusoid] -> [S61] substance S [[S61] sinusoid]. [S60 -> S61] convection S, no gene assigned.
- [S61] substance S [[S61] sinusoid] -> [S62] substance S [[S62] sinusoid]. [S61 -> S62] convection S, no gene assigned.
- [S62] substance S [[S62] sinusoid] -> [S63] substance S [[S63] sinusoid]. [S62 -> S63] convection S, no gene assigned.
- [S63] substance S [[S63] sinusoid] -> [S64] substance S [[S64] sinusoid]. [S63 -> S64] convection S, no gene assigned.
- [S64] substance S [[S64] sinusoid] -> [S65] substance S [[S65] sinusoid]. [S64 -> S65] convection S, no gene assigned.
- [S65] substance S [[S65] sinusoid] -> [S66] substance S [[S66] sinusoid]. [S65 -> S66] convection S, no gene assigned.
- [S66] substance S [[S66] sinusoid] -> [S67] substance S [[S67] sinusoid]. [S66 -> S67] convection S, no gene assigned.
- [S67] substance S [[S67] sinusoid] -> [S68] substance S [[S68] sinusoid]. [S67 -> S68] convection S, no gene assigned.
- [S68] substance S [[S68] sinusoid] -> [S69] substance S [[S69] sinusoid]. [S68 -> S69] convection S, no gene assigned.
- [S69] substance S [[S69] sinusoid] -> [S70] substance S [[S70] sinusoid]. [S69 -> S70] convection S, no gene assigned.
- [S70] substance S [[S70] sinusoid] -> [S71] substance S [[S71] sinusoid]. [S70 -> S71] convection S, no gene assigned.
- [S71] substance S [[S71] sinusoid] -> [S72] substance S [[S72] sinusoid]. [S71 -> S72] convection S, no gene assigned.
- [S72] substance S [[S72] sinusoid] -> [S73] substance S [[S73] sinusoid]. [S72 -> S73] convection S, no gene assigned.
- [S73] substance S [[S73] sinusoid] -> [S74] substance S [[S74] sinusoid]. [S73 -> S74] convection S, no gene assigned.
- [S74] substance S [[S74] sinusoid] -> [S75] substance S [[S75] sinusoid]. [S74 -> S75] convection S, no gene assigned.
- [S75] substance S [[S75] sinusoid] -> [S76] substance S [[S76] sinusoid]. [S75 -> S76] convection S, no gene assigned.
- [S76] substance S [[S76] sinusoid] -> [S77] substance S [[S77] sinusoid]. [S76 -> S77] convection S, no gene assigned.
- [S77] substance S [[S77] sinusoid] -> [S78] substance S [[S78] sinusoid]. [S77 -> S78] convection S, no gene assigned.
- [S78] substance S [[S78] sinusoid] -> [S79] substance S [[S79] sinusoid]. [S78 -> S79] convection S, no gene assigned.
- [S79] substance S [[S79] sinusoid] -> [S80] substance S [[S80] sinusoid]. [S79 -> S80] convection S, no gene assigned.
- [S80] substance S [[S80] sinusoid] -> [S81] substance S [[S81] sinusoid]. [S80 -> S81] convection S, no gene assigned.
- [S81] substance S [[S81] sinusoid] -> [S82] substance S [[S82] sinusoid]. [S81 -> S82] convection S, no gene assigned.
- [S82] substance S [[S82] sinusoid] -> [S83] substance S [[S83] sinusoid]. [S82 -> S83] convection S, no gene assigned.
- [S83] substance S [[S83] sinusoid] -> [S84] substance S [[S84] sinusoid]. [S83 -> S84] convection S, no gene assigned.
- [S84] substance S [[S84] sinusoid] -> [S85] substance S [[S85] sinusoid]. [S84 -> S85] convection S, no gene assigned.
- [S85] substance S [[S85] sinusoid] -> [S86] substance S [[S86] sinusoid]. [S85 -> S86] convection S, no gene assigned.
- [S86] substance S [[S86] sinusoid] -> [S87] substance S [[S87] sinusoid]. [S86 -> S87] convection S, no gene assigned.
- [S87] substance S [[S87] sinusoid] -> [S88] substance S [[S88] sinusoid]. [S87 -> S88] convection S, no gene assigned.
- [S88] substance S [[S88] sinusoid] -> [S89] substance S [[S89] sinusoid]. [S88 -> S89] convection S, no gene assigned.
- [S89] substance S [[S89] sinusoid] -> [S90] substance S [[S90] sinusoid]. [S89 -> S90] convection S, no gene assigned.
- [S90] substance S [[S90] sinusoid] -> [S91] substance S [[S91] sinusoid]. [S90 -> S91] convection S, no gene assigned.
- [S91] substance S [[S91] sinusoid] -> [S92] substance S [[S92] sinusoid]. [S91 -> S92] convection S, no gene assigned.
- [S92] substance S [[S92] sinusoid] -> [S93] substance S [[S93] sinusoid]. [S92 -> S93] convection S, no gene assigned.
- [S93] substance S [[S93] sinusoid] -> [S94] substance S [[S94] sinusoid]. [S93 -> S94] convection S, no gene assigned.
- [S94] substance S [[S94] sinusoid] -> [S95] substance S [[S95] sinusoid]. [S94 -> S95] convection S, no gene assigned.
- [S95] substance S [[S95] sinusoid] -> [S96] substance S [[S96] sinusoid]. [S95 -> S96] convection S, no gene assigned.
- [S96] substance S [[S96] sinusoid] -> [S97] substance S [[S97] sinusoid]. [S96 -> S97] convection S, no gene assigned.
- [S97] substance S [[S97] sinusoid] -> [S98] substance S [[S98] sinusoid]. [S97 -> S98] convection S, no gene assigned.
- [S98] substance S [[S98] sinusoid] -> [S99] substance S [[S99] sinusoid]. [S98 -> S99] convection S, no gene assigned.
- [S99] substance S [[S99] sinusoid] -> [S100] substance S [[S100] sinusoid]. [S99 -> S100] convection S, no gene assigned.
- [S100] substance S [[S100] sinusoid] -> [PV] substance S [[PV] perivenious]. [S100 -> PV] convection S, no gene assigned.
- [S100] substance S [[S100] sinusoid] <-> [PV] substance S [[PV] perivenious]. [S100 <-> PV] diffusion S, no gene assigned.
- [S99] substance S [[S99] sinusoid] <-> [S100] substance S [[S100] sinusoid]. [S99 <-> S100] diffusion S, no gene assigned.
- [S100] substance S [[S100] sinusoid] <-> [D100] substance S [[D100] disse]. [S100 <-> D100] diffusion S, no gene assigned.
- [D99] substance S [[D99] disse] <-> [D100] substance S [[D100] disse]. [D99 <-> D100] diffusion S, no gene assigned.
- [S100] substance S [[S100] sinusoid] -> [D100] substance S [[D100] disse]. [S100 -> D100] convection S, no gene assigned.
- [S98] substance S [[S98] sinusoid] <-> [S99] substance S [[S99] sinusoid]. [S98 <-> S99] diffusion S, no gene assigned.
- [S99] substance S [[S99] sinusoid] <-> [D99] substance S [[D99] disse]. [S99 <-> D99] diffusion S, no gene assigned.
- [D98] substance S [[D98] disse] <-> [D99] substance S [[D99] disse]. [D98 <-> D99] diffusion S, no gene assigned.
- [S99] substance S [[S99] sinusoid] -> [D99] substance S [[D99] disse]. [S99 -> D99] convection S, no gene assigned.
- [S97] substance S [[S97] sinusoid] <-> [S98] substance S [[S98] sinusoid]. [S97 <-> S98] diffusion S, no gene assigned.
- [S98] substance S [[S98] sinusoid] <-> [D98] substance S [[D98] disse]. [S98 <-> D98] diffusion S, no gene assigned.
- [D97] substance S [[D97] disse] <-> [D98] substance S [[D98] disse]. [D97 <-> D98] diffusion S, no gene assigned.
- [S98] substance S [[S98] sinusoid] -> [D98] substance S [[D98] disse]. [S98 -> D98] convection S, no gene assigned.
- [S96] substance S [[S96] sinusoid] <-> [S97] substance S [[S97] sinusoid]. [S96 <-> S97] diffusion S, no gene assigned.
- [S97] substance S [[S97] sinusoid] <-> [D97] substance S [[D97] disse]. [S97 <-> D97] diffusion S, no gene assigned.
- [D96] substance S [[D96] disse] <-> [D97] substance S [[D97] disse]. [D96 <-> D97] diffusion S, no gene assigned.
- [S97] substance S [[S97] sinusoid] -> [D97] substance S [[D97] disse]. [S97 -> D97] convection S, no gene assigned.
- [S95] substance S [[S95] sinusoid] <-> [S96] substance S [[S96] sinusoid]. [S95 <-> S96] diffusion S, no gene assigned.
- [S96] substance S [[S96] sinusoid] <-> [D96] substance S [[D96] disse]. [S96 <-> D96] diffusion S, no gene assigned.
- [D95] substance S [[D95] disse] <-> [D96] substance S [[D96] disse]. [D95 <-> D96] diffusion S, no gene assigned.
- [S96] substance S [[S96] sinusoid] -> [D96] substance S [[D96] disse]. [S96 -> D96] convection S, no gene assigned.
- [S94] substance S [[S94] sinusoid] <-> [S95] substance S [[S95] sinusoid]. [S94 <-> S95] diffusion S, no gene assigned.
- [S95] substance S [[S95] sinusoid] <-> [D95] substance S [[D95] disse]. [S95 <-> D95] diffusion S, no gene assigned.
- [D94] substance S [[D94] disse] <-> [D95] substance S [[D95] disse]. [D94 <-> D95] diffusion S, no gene assigned.
- [S95] substance S [[S95] sinusoid] -> [D95] substance S [[D95] disse]. [S95 -> D95] convection S, no gene assigned.
- [S93] substance S [[S93] sinusoid] <-> [S94] substance S [[S94] sinusoid]. [S93 <-> S94] diffusion S, no gene assigned.
- [S94] substance S [[S94] sinusoid] <-> [D94] substance S [[D94] disse]. [S94 <-> D94] diffusion S, no gene assigned.
- [D93] substance S [[D93] disse] <-> [D94] substance S [[D94] disse]. [D93 <-> D94] diffusion S, no gene assigned.
- [S94] substance S [[S94] sinusoid] -> [D94] substance S [[D94] disse]. [S94 -> D94] convection S, no gene assigned.
- [S92] substance S [[S92] sinusoid] <-> [S93] substance S [[S93] sinusoid]. [S92 <-> S93] diffusion S, no gene assigned.
- [S93] substance S [[S93] sinusoid] <-> [D93] substance S [[D93] disse]. [S93 <-> D93] diffusion S, no gene assigned.
- [D92] substance S [[D92] disse] <-> [D93] substance S [[D93] disse]. [D92 <-> D93] diffusion S, no gene assigned.
- [S93] substance S [[S93] sinusoid] -> [D93] substance S [[D93] disse]. [S93 -> D93] convection S, no gene assigned.
- [S91] substance S [[S91] sinusoid] <-> [S92] substance S [[S92] sinusoid]. [S91 <-> S92] diffusion S, no gene assigned.
- [S92] substance S [[S92] sinusoid] <-> [D92] substance S [[D92] disse]. [S92 <-> D92] diffusion S, no gene assigned.
- [D91] substance S [[D91] disse] <-> [D92] substance S [[D92] disse]. [D91 <-> D92] diffusion S, no gene assigned.
- [S92] substance S [[S92] sinusoid] -> [D92] substance S [[D92] disse]. [S92 -> D92] convection S, no gene assigned.
- [S90] substance S [[S90] sinusoid] <-> [S91] substance S [[S91] sinusoid]. [S90 <-> S91] diffusion S, no gene assigned.
- [S91] substance S [[S91] sinusoid] <-> [D91] substance S [[D91] disse]. [S91 <-> D91] diffusion S, no gene assigned.
- [D90] substance S [[D90] disse] <-> [D91] substance S [[D91] disse]. [D90 <-> D91] diffusion S, no gene assigned.
- [S91] substance S [[S91] sinusoid] -> [D91] substance S [[D91] disse]. [S91 -> D91] convection S, no gene assigned.
- [S89] substance S [[S89] sinusoid] <-> [S90] substance S [[S90] sinusoid]. [S89 <-> S90] diffusion S, no gene assigned.
- [S90] substance S [[S90] sinusoid] <-> [D90] substance S [[D90] disse]. [S90 <-> D90] diffusion S, no gene assigned.
- [D89] substance S [[D89] disse] <-> [D90] substance S [[D90] disse]. [D89 <-> D90] diffusion S, no gene assigned.
- [S90] substance S [[S90] sinusoid] -> [D90] substance S [[D90] disse]. [S90 -> D90] convection S, no gene assigned.
- [S88] substance S [[S88] sinusoid] <-> [S89] substance S [[S89] sinusoid]. [S88 <-> S89] diffusion S, no gene assigned.
- [S89] substance S [[S89] sinusoid] <-> [D89] substance S [[D89] disse]. [S89 <-> D89] diffusion S, no gene assigned.
- [D88] substance S [[D88] disse] <-> [D89] substance S [[D89] disse]. [D88 <-> D89] diffusion S, no gene assigned.
- [S89] substance S [[S89] sinusoid] -> [D89] substance S [[D89] disse]. [S89 -> D89] convection S, no gene assigned.
- [S87] substance S [[S87] sinusoid] <-> [S88] substance S [[S88] sinusoid]. [S87 <-> S88] diffusion S, no gene assigned.
- [S88] substance S [[S88] sinusoid] <-> [D88] substance S [[D88] disse]. [S88 <-> D88] diffusion S, no gene assigned.
- [D87] substance S [[D87] disse] <-> [D88] substance S [[D88] disse]. [D87 <-> D88] diffusion S, no gene assigned.
- [S88] substance S [[S88] sinusoid] -> [D88] substance S [[D88] disse]. [S88 -> D88] convection S, no gene assigned.
- [S86] substance S [[S86] sinusoid] <-> [S87] substance S [[S87] sinusoid]. [S86 <-> S87] diffusion S, no gene assigned.
- [S87] substance S [[S87] sinusoid] <-> [D87] substance S [[D87] disse]. [S87 <-> D87] diffusion S, no gene assigned.
- [D86] substance S [[D86] disse] <-> [D87] substance S [[D87] disse]. [D86 <-> D87] diffusion S, no gene assigned.
- [S87] substance S [[S87] sinusoid] -> [D87] substance S [[D87] disse]. [S87 -> D87] convection S, no gene assigned.
- [S85] substance S [[S85] sinusoid] <-> [S86] substance S [[S86] sinusoid]. [S85 <-> S86] diffusion S, no gene assigned.
- [S86] substance S [[S86] sinusoid] <-> [D86] substance S [[D86] disse]. [S86 <-> D86] diffusion S, no gene assigned.
- [D85] substance S [[D85] disse] <-> [D86] substance S [[D86] disse]. [D85 <-> D86] diffusion S, no gene assigned.
- [S86] substance S [[S86] sinusoid] -> [D86] substance S [[D86] disse]. [S86 -> D86] convection S, no gene assigned.
- [S84] substance S [[S84] sinusoid] <-> [S85] substance S [[S85] sinusoid]. [S84 <-> S85] diffusion S, no gene assigned.
- [S85] substance S [[S85] sinusoid] <-> [D85] substance S [[D85] disse]. [S85 <-> D85] diffusion S, no gene assigned.
- [D84] substance S [[D84] disse] <-> [D85] substance S [[D85] disse]. [D84 <-> D85] diffusion S, no gene assigned.
- [S85] substance S [[S85] sinusoid] -> [D85] substance S [[D85] disse]. [S85 -> D85] convection S, no gene assigned.
- [S83] substance S [[S83] sinusoid] <-> [S84] substance S [[S84] sinusoid]. [S83 <-> S84] diffusion S, no gene assigned.
- [S84] substance S [[S84] sinusoid] <-> [D84] substance S [[D84] disse]. [S84 <-> D84] diffusion S, no gene assigned.
- [D83] substance S [[D83] disse] <-> [D84] substance S [[D84] disse]. [D83 <-> D84] diffusion S, no gene assigned.
- [S84] substance S [[S84] sinusoid] -> [D84] substance S [[D84] disse]. [S84 -> D84] convection S, no gene assigned.
- [S82] substance S [[S82] sinusoid] <-> [S83] substance S [[S83] sinusoid]. [S82 <-> S83] diffusion S, no gene assigned.
- [S83] substance S [[S83] sinusoid] <-> [D83] substance S [[D83] disse]. [S83 <-> D83] diffusion S, no gene assigned.
- [D82] substance S [[D82] disse] <-> [D83] substance S [[D83] disse]. [D82 <-> D83] diffusion S, no gene assigned.
- [S83] substance S [[S83] sinusoid] -> [D83] substance S [[D83] disse]. [S83 -> D83] convection S, no gene assigned.
- [S81] substance S [[S81] sinusoid] <-> [S82] substance S [[S82] sinusoid]. [S81 <-> S82] diffusion S, no gene assigned.
- [S82] substance S [[S82] sinusoid] <-> [D82] substance S [[D82] disse]. [S82 <-> D82] diffusion S, no gene assigned.
- [D81] substance S [[D81] disse] <-> [D82] substance S [[D82] disse]. [D81 <-> D82] diffusion S, no gene assigned.
- [S82] substance S [[S82] sinusoid] -> [D82] substance S [[D82] disse]. [S82 -> D82] convection S, no gene assigned.
- [S80] substance S [[S80] sinusoid] <-> [S81] substance S [[S81] sinusoid]. [S80 <-> S81] diffusion S, no gene assigned.
- [S81] substance S [[S81] sinusoid] <-> [D81] substance S [[D81] disse]. [S81 <-> D81] diffusion S, no gene assigned.
- [D80] substance S [[D80] disse] <-> [D81] substance S [[D81] disse]. [D80 <-> D81] diffusion S, no gene assigned.
- [S81] substance S [[S81] sinusoid] -> [D81] substance S [[D81] disse]. [S81 -> D81] convection S, no gene assigned.
- [S79] substance S [[S79] sinusoid] <-> [S80] substance S [[S80] sinusoid]. [S79 <-> S80] diffusion S, no gene assigned.
- [S80] substance S [[S80] sinusoid] <-> [D80] substance S [[D80] disse]. [S80 <-> D80] diffusion S, no gene assigned.
- [D79] substance S [[D79] disse] <-> [D80] substance S [[D80] disse]. [D79 <-> D80] diffusion S, no gene assigned.
- [S80] substance S [[S80] sinusoid] -> [D80] substance S [[D80] disse]. [S80 -> D80] convection S, no gene assigned.
- [S78] substance S [[S78] sinusoid] <-> [S79] substance S [[S79] sinusoid]. [S78 <-> S79] diffusion S, no gene assigned.
- [S79] substance S [[S79] sinusoid] <-> [D79] substance S [[D79] disse]. [S79 <-> D79] diffusion S, no gene assigned.
- [D78] substance S [[D78] disse] <-> [D79] substance S [[D79] disse]. [D78 <-> D79] diffusion S, no gene assigned.
- [S79] substance S [[S79] sinusoid] -> [D79] substance S [[D79] disse]. [S79 -> D79] convection S, no gene assigned.
- [S77] substance S [[S77] sinusoid] <-> [S78] substance S [[S78] sinusoid]. [S77 <-> S78] diffusion S, no gene assigned.
- [S78] substance S [[S78] sinusoid] <-> [D78] substance S [[D78] disse]. [S78 <-> D78] diffusion S, no gene assigned.
- [D77] substance S [[D77] disse] <-> [D78] substance S [[D78] disse]. [D77 <-> D78] diffusion S, no gene assigned.
- [S78] substance S [[S78] sinusoid] -> [D78] substance S [[D78] disse]. [S78 -> D78] convection S, no gene assigned.
- [S76] substance S [[S76] sinusoid] <-> [S77] substance S [[S77] sinusoid]. [S76 <-> S77] diffusion S, no gene assigned.
- [S77] substance S [[S77] sinusoid] <-> [D77] substance S [[D77] disse]. [S77 <-> D77] diffusion S, no gene assigned.
- [D76] substance S [[D76] disse] <-> [D77] substance S [[D77] disse]. [D76 <-> D77] diffusion S, no gene assigned.
- [S77] substance S [[S77] sinusoid] -> [D77] substance S [[D77] disse]. [S77 -> D77] convection S, no gene assigned.
- [S75] substance S [[S75] sinusoid] <-> [S76] substance S [[S76] sinusoid]. [S75 <-> S76] diffusion S, no gene assigned.
- [S76] substance S [[S76] sinusoid] <-> [D76] substance S [[D76] disse]. [S76 <-> D76] diffusion S, no gene assigned.
- [D75] substance S [[D75] disse] <-> [D76] substance S [[D76] disse]. [D75 <-> D76] diffusion S, no gene assigned.
- [S76] substance S [[S76] sinusoid] -> [D76] substance S [[D76] disse]. [S76 -> D76] convection S, no gene assigned.
- [S74] substance S [[S74] sinusoid] <-> [S75] substance S [[S75] sinusoid]. [S74 <-> S75] diffusion S, no gene assigned.
- [S75] substance S [[S75] sinusoid] <-> [D75] substance S [[D75] disse]. [S75 <-> D75] diffusion S, no gene assigned.
- [D74] substance S [[D74] disse] <-> [D75] substance S [[D75] disse]. [D74 <-> D75] diffusion S, no gene assigned.
- [S75] substance S [[S75] sinusoid] -> [D75] substance S [[D75] disse]. [S75 -> D75] convection S, no gene assigned.
- [S73] substance S [[S73] sinusoid] <-> [S74] substance S [[S74] sinusoid]. [S73 <-> S74] diffusion S, no gene assigned.
- [S74] substance S [[S74] sinusoid] <-> [D74] substance S [[D74] disse]. [S74 <-> D74] diffusion S, no gene assigned.
- [D73] substance S [[D73] disse] <-> [D74] substance S [[D74] disse]. [D73 <-> D74] diffusion S, no gene assigned.
- [S74] substance S [[S74] sinusoid] -> [D74] substance S [[D74] disse]. [S74 -> D74] convection S, no gene assigned.
- [S72] substance S [[S72] sinusoid] <-> [S73] substance S [[S73] sinusoid]. [S72 <-> S73] diffusion S, no gene assigned.
- [S73] substance S [[S73] sinusoid] <-> [D73] substance S [[D73] disse]. [S73 <-> D73] diffusion S, no gene assigned.
- [D72] substance S [[D72] disse] <-> [D73] substance S [[D73] disse]. [D72 <-> D73] diffusion S, no gene assigned.
- [S73] substance S [[S73] sinusoid] -> [D73] substance S [[D73] disse]. [S73 -> D73] convection S, no gene assigned.
- [S71] substance S [[S71] sinusoid] <-> [S72] substance S [[S72] sinusoid]. [S71 <-> S72] diffusion S, no gene assigned.
- [S72] substance S [[S72] sinusoid] <-> [D72] substance S [[D72] disse]. [S72 <-> D72] diffusion S, no gene assigned.
- [D71] substance S [[D71] disse] <-> [D72] substance S [[D72] disse]. [D71 <-> D72] diffusion S, no gene assigned.
- [S72] substance S [[S72] sinusoid] -> [D72] substance S [[D72] disse]. [S72 -> D72] convection S, no gene assigned.
- [S70] substance S [[S70] sinusoid] <-> [S71] substance S [[S71] sinusoid]. [S70 <-> S71] diffusion S, no gene assigned.
- [S71] substance S [[S71] sinusoid] <-> [D71] substance S [[D71] disse]. [S71 <-> D71] diffusion S, no gene assigned.
- [D70] substance S [[D70] disse] <-> [D71] substance S [[D71] disse]. [D70 <-> D71] diffusion S, no gene assigned.
- [S71] substance S [[S71] sinusoid] -> [D71] substance S [[D71] disse]. [S71 -> D71] convection S, no gene assigned.
- [S69] substance S [[S69] sinusoid] <-> [S70] substance S [[S70] sinusoid]. [S69 <-> S70] diffusion S, no gene assigned.
- [S70] substance S [[S70] sinusoid] <-> [D70] substance S [[D70] disse]. [S70 <-> D70] diffusion S, no gene assigned.
- [D69] substance S [[D69] disse] <-> [D70] substance S [[D70] disse]. [D69 <-> D70] diffusion S, no gene assigned.
- [S70] substance S [[S70] sinusoid] -> [D70] substance S [[D70] disse]. [S70 -> D70] convection S, no gene assigned.
- [S68] substance S [[S68] sinusoid] <-> [S69] substance S [[S69] sinusoid]. [S68 <-> S69] diffusion S, no gene assigned.
- [S69] substance S [[S69] sinusoid] <-> [D69] substance S [[D69] disse]. [S69 <-> D69] diffusion S, no gene assigned.
- [D68] substance S [[D68] disse] <-> [D69] substance S [[D69] disse]. [D68 <-> D69] diffusion S, no gene assigned.
- [S69] substance S [[S69] sinusoid] -> [D69] substance S [[D69] disse]. [S69 -> D69] convection S, no gene assigned.
- [S67] substance S [[S67] sinusoid] <-> [S68] substance S [[S68] sinusoid]. [S67 <-> S68] diffusion S, no gene assigned.
- [S68] substance S [[S68] sinusoid] <-> [D68] substance S [[D68] disse]. [S68 <-> D68] diffusion S, no gene assigned.
- [D67] substance S [[D67] disse] <-> [D68] substance S [[D68] disse]. [D67 <-> D68] diffusion S, no gene assigned.
- [S68] substance S [[S68] sinusoid] -> [D68] substance S [[D68] disse]. [S68 -> D68] convection S, no gene assigned.
- [S66] substance S [[S66] sinusoid] <-> [S67] substance S [[S67] sinusoid]. [S66 <-> S67] diffusion S, no gene assigned.
- [S67] substance S [[S67] sinusoid] <-> [D67] substance S [[D67] disse]. [S67 <-> D67] diffusion S, no gene assigned.
- [D66] substance S [[D66] disse] <-> [D67] substance S [[D67] disse]. [D66 <-> D67] diffusion S, no gene assigned.
- [S67] substance S [[S67] sinusoid] -> [D67] substance S [[D67] disse]. [S67 -> D67] convection S, no gene assigned.
- [S65] substance S [[S65] sinusoid] <-> [S66] substance S [[S66] sinusoid]. [S65 <-> S66] diffusion S, no gene assigned.
- [S66] substance S [[S66] sinusoid] <-> [D66] substance S [[D66] disse]. [S66 <-> D66] diffusion S, no gene assigned.
- [D65] substance S [[D65] disse] <-> [D66] substance S [[D66] disse]. [D65 <-> D66] diffusion S, no gene assigned.
- [S66] substance S [[S66] sinusoid] -> [D66] substance S [[D66] disse]. [S66 -> D66] convection S, no gene assigned.
- [S64] substance S [[S64] sinusoid] <-> [S65] substance S [[S65] sinusoid]. [S64 <-> S65] diffusion S, no gene assigned.
- [S65] substance S [[S65] sinusoid] <-> [D65] substance S [[D65] disse]. [S65 <-> D65] diffusion S, no gene assigned.
- [D64] substance S [[D64] disse] <-> [D65] substance S [[D65] disse]. [D64 <-> D65] diffusion S, no gene assigned.
- [S65] substance S [[S65] sinusoid] -> [D65] substance S [[D65] disse]. [S65 -> D65] convection S, no gene assigned.

Subsystem: Transport